A KEGG organism pathway
Organism: Marinobacter sp. LQ44 (Prokaryotes > Bacteria > other Gammaproteobacteria > Marinobacter)
Genes are placed on KEGG's reference pathway by orthology. The organism may not use every step.

[Reactions]
- Methylphosphonate => alpha-D-Ribose 1-methylphosphonate 5-triphosphate. ATP + Methylphosphonate <=> alpha-D-Ribose 1-methylphosphonate 5-triphosphate + Adenine (R10185, EC 2.7.8.37). Catalysed by alpha-D-ribose 1-methylphosphonate 5-triphosphate synthase subunit PhnL: ASQ50_12960; alpha-D-ribose 1-methylphosphonate 5-triphosphate synthase subunit PhnI: ASQ50_12975; alpha-D-ribose 1-methylphosphonate 5-triphosphate synthase subunit PhnH: ASQ50_12980; alpha-D-ribose 1-methylphosphonate 5-triphosphate synthase subunit PhnG: ASQ50_12985.
- alpha-D-Ribose 1-methylphosphonate 5-phosphate => Methane + alpha-D-Ribose 1,2-cyclic phosphate 5-phosphate. alpha-D-Ribose 1-methylphosphonate 5-phosphate + S-Adenosyl-L-methionine + Reduced acceptor <=> alpha-D-Ribose 1,2-cyclic phosphate 5-phosphate + Methane + L-Methionine + 5'-Deoxyadenosine + Acceptor (R10204, EC 4.7.1.1). Catalysed by alpha-D-ribose 1-methylphosphonate 5-phosphate C-P lyase: ASQ50_12970.

The pathway described above: Phosphonate and phosphinate metabolism - Marinobacter sp. LQ44
KEGG pathway mlq00440
Class: Metabolism > Metabolism of other amino acids
